# Thiamine metabolism - Pseudomonas sp. TCU-HL1
KEGG pathway pset00730
Organism: Pseudomonas sp. TCU-HL1 (Prokaryotes > Bacteria > other Gammaproteobacteria > Pseudomonas)
The steps and any description are KEGG's general ones. This genome's genes are matched to them by orthology.
Class: Metabolism > Metabolism of cofactors and vitamins

## Thiamine biosynthesis, prokaryotes, AIR (+ DXP/glycine) => TMP/TPP (module M00895, partly present)
1. Sulfur-carrier protein => Adenylyl-[sulfur-carrier protein]. Reaction R07459. No gene is listed for this step.
2. Adenylyl-[sulfur-carrier protein] => Thiocarboxy-[sulfur-carrier protein]. [Enzyme]-S-sulfanylcysteine + Adenylyl-[sulfur-carrier protein] + Reduced acceptor <=> AMP + Thiocarboxy-[sulfur-carrier protein] + [Enzyme]-cysteine + Acceptor (R07461, EC 2.8.1.4). Catalysed by tRNA uracil 4-sulfurtransferase: THL1_5373.
3. New starting compound: Glycine => Iminoglycine. Glycine + Oxygen <=> Iminoglycine + Hydrogen peroxide (R07463, EC 1.4.3.19). Catalysed by glycine oxidase: THL1_984.
4. 1-Deoxy-D-xylulose 5-phosphate + Iminoglycine + Thiocarboxy-[sulfur-carrier protein] => 2-[(2R,5Z)-2-Carboxy-4-methylthiazol-5(2H)-ylidene]ethyl phosphate. 1-Deoxy-D-xylulose 5-phosphate + Iminoglycine + Thiocarboxy-[sulfur-carrier protein] <=> 2-[(2R,5Z)-2-Carboxy-4-methylthiazol-5(2H)-ylidene]ethyl phosphate + Sulfur-carrier protein + 2 H2O (R10247, EC 2.8.1.10). Catalysed by thiazole synthase: THL1_241.
5. 2-[(2R,5Z)-2-Carboxy-4-methylthiazol-5(2H)-ylidene]ethyl phosphate => 2-(2-Carboxy-4-methylthiazol-5-yl)ethyl phosphate. Reaction R09977. No gene is listed for this step.
6. New starting compound: Aminoimidazole ribotide => 4-Amino-2-methyl-5-(phosphooxymethyl)pyrimidine. Aminoimidazole ribotide + S-Adenosyl-L-methionine <=> 4-Amino-2-methyl-5-(phosphooxymethyl)pyrimidine + 5'-Deoxyadenosine + L-Methionine + Formate + CO (R03472, EC 4.1.99.17). Catalysed by phosphomethylpyrimidine synthase: THL1_5239.
7. 4-Amino-2-methyl-5-(phosphooxymethyl)pyrimidine => 4-Amino-5-hydroxymethyl-2-methylpyrimidine diphosphate. ATP + 4-Amino-2-methyl-5-(phosphooxymethyl)pyrimidine <=> ADP + 4-Amino-5-hydroxymethyl-2-methylpyrimidine diphosphate (R04509, EC 2.7.4.7). Catalysed by hydroxymethylpyrimidine/phosphomethylpyrimidine kinase: THL1_871.
8. 4-Amino-5-hydroxymethyl-2-methylpyrimidine diphosphate + 2-(2-Carboxy-4-methylthiazol-5-yl)ethyl phosphate => Thiamin monophosphate. 4-Amino-5-hydroxymethyl-2-methylpyrimidine diphosphate + 2-(2-Carboxy-4-methylthiazol-5-yl)ethyl phosphate <=> Thiamin monophosphate + Diphosphate + CO2 (R10712, EC 2.5.1.3). Catalysed by thiamine-phosphate pyrophosphorylase: THL1_870.
9. Thiamin monophosphate => Thiamin diphosphate. ATP + Thiamin monophosphate <=> ADP + Thiamin diphosphate (R00617, EC 2.7.4.16). Catalysed by thiamine-monophosphate kinase: THL1_774.

## Thiamine salvage pathway, HMP/HET => TMP (module M00899, partly present)
1. 5-(2-Hydroxyethyl)-4-methylthiazole => 4-Methyl-5-(2-phosphooxyethyl)thiazole. Reaction R04448. No gene is listed for this step.
2. New starting compound: 4-Amino-5-hydroxymethyl-2-methylpyrimidine => 4-Amino-2-methyl-5-(phosphooxymethyl)pyrimidine. ATP + 4-Amino-5-hydroxymethyl-2-methylpyrimidine <=> ADP + 4-Amino-2-methyl-5-(phosphooxymethyl)pyrimidine (R03471, EC 2.7.1.49). Catalysed by hydroxymethylpyrimidine/phosphomethylpyrimidine kinase: THL1_871.
3. 4-Amino-2-methyl-5-(phosphooxymethyl)pyrimidine => 4-Amino-5-hydroxymethyl-2-methylpyrimidine diphosphate. Reaction R04509 (THL1_871), as in step 7 of module M00895.
4. 4-Amino-5-hydroxymethyl-2-methylpyrimidine diphosphate + 4-Methyl-5-(2-phosphooxyethyl)thiazole => Thiamin monophosphate. 4-Amino-5-hydroxymethyl-2-methylpyrimidine diphosphate + 4-Methyl-5-(2-phosphooxyethyl)thiazole <=> Diphosphate + Thiamin monophosphate (R03223, EC 2.5.1.3). Catalysed by thiamine-phosphate pyrophosphorylase: THL1_870.

## Further reactions
Thiamin monophosphate => Thiamine. Thiamin monophosphate + H2O <=> Thiamine + Orthophosphate (R02135, EC 3.1.3.100). Catalysed by ribosome biogenesis GTPase / thiamine phosphate phosphatase: THL1_5218.
Thiamin diphosphate => Thiamin monophosphate. Thiamin diphosphate + H2O <=> Thiamin monophosphate + Orthophosphate (R00615, EC 3.6.1.-). Catalysed by ribosome biogenesis GTPase / thiamine phosphate phosphatase: THL1_5218.
Thiamin diphosphate => Thiamin triphosphate. Thiamin diphosphate + ADP <=> Thiamin triphosphate + AMP (R11319, EC 2.7.4.3). Catalysed by adenylate kinase: THL1_4606.
D-Glyceraldehyde 3-phosphate + Pyruvate => 1-Deoxy-D-xylulose 5-phosphate. Pyruvate + D-Glyceraldehyde 3-phosphate <=> 1-Deoxy-D-xylulose 5-phosphate + CO2 (R05636, EC 2.2.1.7). Catalysed by 1-deoxy-D-xylulose-5-phosphate synthase: THL1_780.
[Enzyme]-cysteine + L-Cysteine => [Enzyme]-S-sulfanylcysteine. [Enzyme]-cysteine + L-Cysteine <=> [Enzyme]-S-sulfanylcysteine + L-Alanine (R07460, EC 2.8.1.7). Catalysed by cysteine desulfurase: THL1_1185.
